Path2Models BMID000000142305: Carbon fixation in photosynthetic organisms
Organism: [Eubacterium] cylindroides T2-87
10 reactions and 9 genes.
The model assigns no subsystems; reactions are grouped by the KEGG pathway of their KEGG reaction, so a group may be only a fragment of its pathway. Arrows are two-way because the pipeline did not curate directions.

reaction | equation | compartment | EC | gene rule | PMID
D-glyceraldehyde-3-phosphate aldose-ketose-isomerase | glycerone phosphate <=> D-glyceraldehyde 3-phosphate | intracellular | 5.3.1.1 | EC1_07560 | -
D-glyceraldehyde-3-phosphate:NAD+ oxidoreductase (phosphorylating) | H(+) + NADH(2-) + 3-phosphonato-D-glyceroyl phosphate(4-) <=> D-glyceraldehyde 3-phosphate + NAD(+) + phosphate | intracellular | 1.2.1.12, 1.2.1.13, 1.2.1.59 | EC1_09190 | -
Sedoheptulose-7-phosphate:D-glyceraldehyde-3-phosphate glycolaldehyde transferase | sedoheptulose 7-phosphate(2-) + D-glyceraldehyde 3-phosphate <=> D-xylulose 5-phosphate(2-) + D-ribose 5-phosphate | intracellular | 2.2.1.1 | EC1_08680 or EC1_08690 | -
D-ribose-5-phosphate aldose-ketose-isomerase | D-ribulose 5-phosphate(2-) <=> D-ribose 5-phosphate | intracellular | 5.3.1.20, 5.3.1.6 | EC1_16730 | -
D-Ribulose-5-phosphate 3-epimerase | D-xylulose 5-phosphate(2-) <=> D-ribulose 5-phosphate(2-) | intracellular | 5.1.3.1 | EC1_02390 | -
D-Fructose 6-phosphate:D-glyceraldehyde-3-phosphate glycolaldehyde transferase | D-xylulose 5-phosphate(2-) + D-erythrose 4-phosphate(2-) <=> D-glyceraldehyde 3-phosphate + beta-D-fructofuranose 6-phosphate(2-) | intracellular | 2.2.1.1 | EC1_08680 or EC1_08690 | -
D-glyceraldehyde-3-phosphate:NADP+ oxidoreductase (phosphorylating) | H(+) + 3-phosphonato-D-glyceroyl phosphate(4-) + NADPH <=> NADP(+) + D-glyceraldehyde 3-phosphate + phosphate | intracellular | 1.2.1.13, 1.2.1.59 | EC1_09190 | -
(S)-malate:NAD+ oxidoreductase (decarboxylating) | NAD(+) + (S)-malate <=> NADH(2-) + CO(2) + pyruvate | intracellular | 1.1.1.38, 1.1.1.39, 1.1.1.40, 4.1.1.3 | EC1_13400 | -
ATP:pyruvate,phosphate phosphotransferase | pyruvate + ATP + phosphate <=> H(+) + diphosphate(3-) + AMP + phosphoenolpyruvate | intracellular | 2.7.9.1 | EC1_02250 | -
ATP:3-phospho-D-glycerate 1-phosphotransferase | 3-phosphonato-D-glyceroyl phosphate(4-) + ADP <=> 3-phospho-D-glycerate + ATP | intracellular | 2.7.2.3 | EC1_07570 | -